Fatty Acid Degradation in Ancylobacter novellus DSM 506
Subsystem of KBase model GCF_000092925.1, a genome-scale metabolic model of Ancylobacter novellus DSM 506. It holds 3 reactions and 9 genes.
The model file names no subsystems; reactions are grouped by the subsystem or pathway that their identifiers have in BiGG, VMH, KEGG or MetaCyc, so a group may be only a fragment of its pathway.

reaction | equation | compartment | EC | gene rule | PMID
(S)-3-Hydroxybutanoyl-CoA:NAD+ oxidoreductase | NAD + (S)-3-Hydroxybutyryl-CoA ⇌ NADH + H+ + Acetoacetyl-CoA | cytosol | 1.1.1.211, 1.1.1.35 | SNOV_RS20315 and SNOV_RS01995 and SNOV_RS15480 | -
Acetyl-CoA:acetyl-CoA C-acetyltransferase | 2 Acetyl-CoA ⇌ CoA + Acetoacetyl-CoA | cytosol | 2.3.1.9 | SNOV_RS02440 or (SNOV_RS02440 and SNOV_RS13630) | -
(S)-3-Hydroxybutanoyl-CoA hydro-lyase | (S)-3-Hydroxybutyryl-CoA ⇌ H2O + Crotonyl-CoA | cytosol | 4.2.1.-, 4.2.1.17, 4.2.1.55 | SNOV_RS04825 and SNOV_RS18115 and SNOV_RS12670 and SNOV_RS02930 | -